AGORA 1.03 Bifidobacterium breve HPH0326: Propanoate metabolism
Organism: Bifidobacterium breve HPH0326
4 reactions and 7 genes.

1. Acetoacetyl Coenzyme A:Acetate Coa-Transferase (AACOAT), EC 6.2.1.16
   acetoacetate + ATP + CoA -> Acetoacetyl-CoA + AMP + Diphosphate  (cytosol)
   Genes: 6666666.58908.peg.936 or 6666666.58908.peg.499 or 6666666.58908.peg.1894 or 6666666.58908.peg.1652

2. 2-Oxobutanoate formate lyase (OBTFL), EC 2.3.1, 2.3.1.54
   2-Oxobutanoate + CoA -> Formate + Propanoyl-CoA  (cytosol)
   Genes: 6666666.58908.peg.2062

3. Phosphate acetyltransferase (PTA2), EC 2.3.1.222, 2.3.1.8
   phosphate + Propanoyl-CoA -> CoA + Propanoyl phosphate  (cytosol)
   Genes: 6666666.58908.peg.2040

4. Propionate kinase (PPAKr), EC 2.7.2.15
   ADP + Propanoyl phosphate <-> ATP + propionate  (cytosol)
   Genes: 6666666.58908.peg.2039

Genes: 6666666.58908.peg.936, 6666666.58908.peg.499, 6666666.58908.peg.1894, 6666666.58908.peg.1652, 6666666.58908.peg.2062, 6666666.58908.peg.2039, 6666666.58908.peg.2040